One subsystem of filtered-Reactions.tbl (DriesClose/Validation-PaRMMoSaHN), a genome-scale metabolic model of an organism or community that the file does not name: 31 reactions and 4 genes.

1. (3R)-3-Hydroxypalmitoyl-[acyl-carrier-protein]:NADP+ oxidoreductase, EC 1.1.1.100
   NADP + R-3-hydroxypalmitoyl-acyl-carrierprotein- <-> H+ + NADPH + 3-oxohexadecanoyl-acp  (cytosol)
   Genes: NOEMGP_14435

2. (3R)-3-Hydroxyhexanoyl-[acyl-carrier-protein]:NADP+ oxidoreductase, EC 1.1.1.100
   NADP + D-3-Hydroxyhexanoyl-[acp] <-> H+ + NADPH + 3-Oxohexanoyl-[acp]  (cytosol)
   Genes: NOEMGP_14435

3. (3R)-3-Hydroxybutanoyl-[acyl-carrier protein]:NADP+ oxidoreductase, EC 1.1.1.100
   NADP + (R)-3-Hydroxybutanoyl-[acyl-carrier protein] <-> H+ + NADPH + Acetoacetyl-ACP  (cytosol)
   Genes: NOEMGP_14435

4. (3R)-3-Hydroxydodecanoyl-[acyl-carrier-protein]:NADP+ oxidoreductase, EC 1.1.1.100
   NADP + D-3-Hydroxydodecanoyl-[acp] <-> H+ + NADPH + 3-oxododecanoyl-acp  (cytosol)
   Genes: NOEMGP_14435

5. (3R)-3-Hydroxyoctanoyl-[acyl-carrier-protein]:NADP+ oxidoreductase, EC 1.1.1.100
   NADP + (R)-3-Hydroxyoctanoyl-[acyl-carrier protein] <-> H+ + NADPH + 3-oxooctanoyl-acp  (cytosol)
   Genes: NOEMGP_14435

6. (3R)-3-Hydroxytetradecanoyl-[acyl-carrier-protein]:NADP+ oxidoreductase, EC 1.1.1.100
   NADP + HMA <-> H+ + NADPH + 3-oxotetradecanoyl-acp  (cytosol)
   Genes: NOEMGP_14435

7. Octanoyl-[acyl-carrier protein]:malonyl-[acyl-carrier-protein] C-acyltransferase (decarboxylating), EC 2.3.1.179, 2.3.1.41
   H+ + Octanoyl-ACP + Malonyl-acyl-carrierprotein- -> CO2 + 3-oxodecanoyl-acp + ACP  (cytosol)
   Genes: NOEMGP_14415 or NOEMGP_14440

8. (3R)-3-Hydroxydecanoyl-[acyl-carrier-protein]:NADP+ oxidoreductase, EC 1.1.1.100
   H+ + NADPH + 3-oxodecanoyl-acp -> NADP + (R)-3-Hydroxydecanoyl-[acyl-carrier protein]  (cytosol)
   Genes: NOEMGP_14435

9. Tetradecanoyl-[acyl-carrier protein]:malonyl-[acyl-carrier-protein] C-acyltransferase (decarboxylating), EC 2.3.1.179, 2.3.1.41
   H+ + Malonyl-acyl-carrierprotein- + Myristoyl-ACP -> CO2 + 3-oxohexadecanoyl-acp + ACP  (cytosol)
   Genes: NOEMGP_14415 or NOEMGP_14440

10. dodecanoyl-[acyl-carrier-protein]:malonyl-[acyl-carrier-protein] C-acyltransferase (decarboxylating), EC 2.3.1.179, 2.3.1.41
   H+ + Malonyl-acyl-carrierprotein- + Dodecanoyl-ACP -> CO2 + 3-oxotetradecanoyl-acp + ACP  (cytosol)
   Genes: NOEMGP_14415 or NOEMGP_14440

11. butyryl-[acyl-carrier protein]:malonyl-[acyl-carrier-protein] C-acyltransferase (decarboxylating), EC 2.3.1.179, 2.3.1.41
   H+ + Malonyl-acyl-carrierprotein- + Butyryl-ACP -> CO2 + 3-Oxohexanoyl-[acp] + ACP  (cytosol)
   Genes: NOEMGP_14415 or NOEMGP_14440

12. Decanoyl-[acyl-carrier protein]:malonyl-[acyl-carrier-protein] C-acyltransferase (decarboxylating), EC 2.3.1.179, 2.3.1.41
   H+ + Malonyl-acyl-carrierprotein- + Decanoyl-ACP -> CO2 + 3-oxododecanoyl-acp + ACP  (cytosol)
   Genes: NOEMGP_14415 or NOEMGP_14440

13. hexanoyl-[acyl-carrier protein]:malonyl-[acyl-carrier-protein] C-acyltransferase (decarboxylating), EC 2.3.1.179, 2.3.1.41
   H+ + Malonyl-acyl-carrierprotein- + Hexanoyl-ACP -> CO2 + 3-oxooctanoyl-acp + ACP  (cytosol)
   Genes: NOEMGP_14415 or NOEMGP_14440

14. Dodecanoyl-[acyl-carrier-protein] hydrolase, EC 3.1.2.21
   H2O + Dodecanoyl-ACP -> H+ + ACP + ddca  (cytosol)
   Genes: NOEMGP_01235

15. 3-oxoacyl-[acyl-carrier-protein] synthase (n-C12:1), EC 2.3.1.179, 2.3.1.41
   H+ + Malonyl-acyl-carrierprotein- + cis-dec-3-enoyl-[acyl-carrier protein] -> CO2 + ACP + 3-oxo-cis-dodec-5-enoyl-[acyl-carrier protein]  (cytosol)
   Genes: NOEMGP_14440

16. 3-oxoacyl-[acyl-carrier-protein] reductase (n-C12:1), EC 1.1.1.100
   H+ + NADPH + 3-oxo-cis-dodec-5-enoyl-[acyl-carrier protein] <-> NADP + (R)-3-hydroxy-cis-dodec-5-enoyl-[acyl-carrier protein]  (cytosol)
   Genes: NOEMGP_14435

17. 3-oxoacyl-[acyl-carrier-protein] synthase (n-C14:1), EC 2.3.1.179, 2.3.1.41
   H+ + Malonyl-acyl-carrierprotein- + cis-dodec-5-enoyl-[acyl-carrier protein] -> CO2 + ACP + 3-oxo-cis-myristol-7-eoyl-[acyl-carrier protein]  (cytosol)
   Genes: NOEMGP_14440

18. 3-oxoacyl-[acyl-carrier-protein] reductase (n-C14:1), EC 1.1.1.100
   H+ + NADPH + 3-oxo-cis-myristol-7-eoyl-[acyl-carrier protein] <-> NADP + (R)-3-hydroxy-cis-myristol-7-eoyl-[acyl-carrier protein]  (cytosol)
   Genes: NOEMGP_14435

19. 3-oxoacyl-[acyl-carrier-protein] synthase (n-C16:1), EC 2.3.1.179, 2.3.1.41
   H+ + Malonyl-acyl-carrierprotein- + Tetradecenoyl-ACP -> CO2 + ACP + 3-oxo-cis-palm-9-eoyl-[acyl-carrier protein]  (cytosol)
   Genes: NOEMGP_14440

20. 3-oxoacyl-[acyl-carrier-protein] reductase (n-C16:1), EC 1.1.1.100
   H+ + NADPH + 3-oxo-cis-palm-9-eoyl-[acyl-carrier protein] <-> NADP + (R)-3-hydroxy-cis-palm-9-eoyl-[acyl-carrier protein]  (cytosol)
   Genes: NOEMGP_14435

21. 3-oxoacyl-[acyl-carrier-protein] synthase (n-C18:0), EC 2.3.1.179, 2.3.1.41
   H+ + Malonyl-acyl-carrierprotein- + Palmitoyl-ACP -> CO2 + ACP + 3-Oxooctadecanoyl-[acyl-carrier protein]  (cytosol)
   Genes: NOEMGP_14440

22. 3-oxoacyl-[acyl-carrier-protein] reductase (n-C18:0), EC 1.1.1.100
   H+ + NADPH + 3-Oxooctadecanoyl-[acyl-carrier protein] <-> NADP + R-3-Hydroxyoctadecanoyl-acyl-carrierprotein-  (cytosol)
   Genes: NOEMGP_14435

23. 3-oxoacyl-[acyl-carrier-protein] synthase (n-C18:1), EC 2.3.1.179, 2.3.1.41
   H+ + Malonyl-acyl-carrierprotein- + Hexadecenoyl-ACP -> CO2 + ACP + 3-oxo-cis-vacc-11-enoyl-[acyl-carrier protein]  (cytosol)
   Genes: NOEMGP_14440

24. 3-oxoacyl-[acyl-carrier-protein] reductase (n-C18:1), EC 1.1.1.100
   H+ + NADPH + 3-oxo-cis-vacc-11-enoyl-[acyl-carrier protein] <-> NADP + (R)-3-hydroxy-cis-vacc-11-enoyl-[acyl-carrier protein]  (cytosol)
   Genes: NOEMGP_14435

25. b-ketoacyl synthetase (Iso-C14:0), EC 2.3.1.179, 2.3.1.41
   12 H+ + 8 NADPH + 4 Malonyl-acyl-carrierprotein- + Iso-C6:0 ACP -> 4 CO2 + 4 H2O + 8 NADP + 4 ACP + Iso-C14:0 ACP  (cytosol)
   Genes: NOEMGP_14440

26. b-ketoacyl synthetase (Iso-C15:0), EC 2.3.1.179, 2.3.1.41
   12 H+ + 8 NADPH + 4 Malonyl-acyl-carrierprotein- + Iso-C7:0 ACP -> 4 CO2 + 4 H2O + 8 NADP + 4 ACP + iso-C15:0 ACP  (cytosol)
   Genes: NOEMGP_14440

27. b-ketoacyl synthetase (C15:0), EC 2.3.1.179, 2.3.1.41
   15 H+ + 10 NADPH + 5 Malonyl-acyl-carrierprotein- + Fatty Acid (n-C5:0 ACP) -> 5 CO2 + 5 H2O + 10 NADP + 5 ACP + pentadecanoyl-ACP (n-C15:0ACP)  (cytosol)
   Genes: NOEMGP_14440

28. b-ketoacyl synthetase (Iso-C16:0), EC 2.3.1.179, 2.3.1.41
   15 H+ + 10 NADPH + 5 Malonyl-acyl-carrierprotein- + Iso-C6:0 ACP -> 5 CO2 + 5 H2O + 10 NADP + 5 ACP + Iso-C16:0 ACP  (cytosol)
   Genes: NOEMGP_14440

29. b-ketoacyl synthetase (C17:0), EC 2.3.1.179, 2.3.1.41
   18 H+ + 12 NADPH + 6 Malonyl-acyl-carrierprotein- + Fatty Acid (n-C5:0 ACP) -> 6 CO2 + 6 H2O + 12 NADP + 6 ACP + heptadecanoyl-ACP (n-C17:0ACP)  (cytosol)
   Genes: NOEMGP_14440

30. MALONYL-ACPDECARBOX-RXN, EC 2.3.1.179, 2.3.1.41
   H+ + Malonyl-acyl-carrierprotein- -> CO2 + Acetyl-ACP  (cytosol)
   Genes: NOEMGP_14440

31. Acyl-[acyl-carrier-protein]:malonyl-[acyl-carrier-protein] C-acyltransferase (decarboxylating), EC 2.3.1.179, 2.3.1.41
   H+ + Malonyl-acyl-carrierprotein- + Acetyl-ACP -> CO2 + Acetoacetyl-ACP + ACP  (cytosol)
   Genes: NOEMGP_14415 or NOEMGP_14440

Subsystem: palmitate biosynthesis II (type II fatty acid synthase)